Organism: Saccharomyces cerevisiae
Category: Metabolite Pathway / Metabolic

## Summary
The biosynthesis of cardiolipin (CL) begins in the endoplasmic reticulum. Glycerone phosphate interacts with an NADPH resulting in the release of NADP and glycerol 3-phosphate. Glycerol 3-phosphate reacts with glycerol-3-phosphate O-acyltransferase resulting in the release of 1-acyl-sn-glycerol 3-phosphate (lysophosphatidic acid or LysoPA). The resulting compound reacts with an acyl-CoA via lysophosphatidate acyltransferase, resulting in the release of a phosphatidic acid (PA or 1,2-diacyl-sn-glycerol 3-phosphate). Phosphatidic acid is transported to the mitochondrial outer membrane. Once in, it gets transported into the mitochondrial inner membrane. The phosphatidic acid reacts with cytidine triphosphate through a phosphatidate cytidyltransferase resulting in the release of a CDP-diacylglycerol (CDP-DG). The resulting compound reacts with a glycerol 3-phosphate through a CDP-diacylglycerol-glycerol-3-phosphate 3-phosphatidyltransferase resulting in the release of cytidine monophosphate and phosphatidylglycerophosphate (PGP). PGP reacts with phosphatidylglycerophosphatase GEP4 resulting in the release of phosphatidylglycerol (PG). PG reacts with a CDP-DG through a cardiolipin synthase resulting in the release of CL and cytidine monophosphate. Cardiolipin remodelling begins with the removal of an acyl chain to form 1-monolysocardiolipin (1-MLCL) via the lipase Cld1p. This is followed by the enzyme Taz1p transferring an acyl chain from a phospholipid (e.g. phosphatidylcholine) to reform cardiolipin.

## Steps
1. Hydrogen Ion + Glycerone phosphate + NADPH => NADP + Glycerol 3-phosphate
2. (2E)-Hexadecenoyl-CoA + Glycerol 3-phosphate => Coenzyme A + 1-palmitoylglycerol 3-phosphate; catalyst: Glycerol-3-phosphate O-acyltransferase (GPT2, SCT1)
3. Palmityl-CoA + 1-palmitoylglycerol 3-phosphate => Coenzyme A + PA(12:0/15:1(9Z)); catalyst: oleoyl-CoA: lysophosphatidate acyltransferase (LOA1, ALE1, TGL4, SLC1, TGL5)
4. Transport: PA(12:0/15:1(9Z)) [Mitochondrial Outer Membrane] => PA(12:0/15:1(9Z)) [Inner Membrane]; transporter: Ups1/Mdm35p heterodimer (UPS1, MDM35)
5. Transport: PA(12:0/15:1(9Z)) [Endoplasmic Reticulum] => PA(12:0/15:1(9Z)) [Mitochondrial Outer Membrane]; transporter: ERMES COMPLEX (MMM1, MDM12, MDM10, MDM34)
6. Cytidine triphosphate + Hydrogen Ion + PA(12:0/15:1(9Z)) => CDP-DG(12:0/15:1(9Z)) + Pyrophosphate; catalyst: Phosphatidate cytidylyltransferase (CDS1, TAM41); EC 2.7.7.41
7. CDP-DG(12:0/15:1(9Z)) + Glycerol 3-phosphate => Cytidine monophosphate + PGP(16:0/16:0) + Hydrogen Ion; catalyst: CDP-diacylglycerol--glycerol-3-phosphate 3-phosphatidyltransferase (PGS1); EC 2.7.8.5
8. Water + PGP(16:0/16:0) => PG(16:0/16:0) + Phosphate; catalyst: Phosphatidylglycerophosphatase GEP4, mitochondrial (GEP4); EC 3.1.3.27
9. PG(16:0/16:0) + CDP-DG(16:0/27:1(11Z)) => Cytidine monophosphate + CL(12:0/15:1(9Z)/16:0/27:1(11Z)) + Hydrogen Ion; catalyst: Cardiolipin synthase (CMP-forming) (CRD1); EC 2.7.8.41
10. CL(12:0/15:1(9Z)/16:0/27:1(11Z)) => CL(12:0/15:1(9Z)/16:0/27:1(11Z)) (the change is not specified)
11. CL(12:0/15:1(9Z)/16:0/27:1(11Z)) => 1-MLCL(0:0/12:0/15:1(9Z)/16:0); catalyst: lipase Cldp1 (CENPK1137D_3078)
12. 1-MLCL(0:0/12:0/15:1(9Z)/16:0) => 2-MLCL(12:0/15:1(9Z)/16:0/0:0)
13. 2-MLCL(12:0/15:1(9Z)/16:0/0:0) => 2-MLCL(12:0/15:1(9Z)/16:0/0:0) (the change is not specified)
14. 2-MLCL(12:0/15:1(9Z)/16:0/0:0) => CL(12:0/15:1(9Z)/16:0/27:1(11Z)); catalyst: transacylase Taz1p (CENPK1137D_1833)

## Proteins
Glycerol-3-phosphate O-acyltransferase 2 (GPT2, P36148); Glycerol-3-phosphate O-acyltransferase 1 (SCT1, P32784); acyl-CoA:lyso-phospholipid acyltransferase (ALE1, Q08548); Probable 1-acyl-sn-glycerol-3-phosphate acyltransferase (SLC1, P33333); Lipase 4 (TGL4, P36165); Lysophosphatidic acid:oleoyl-CoA acyltransferase 1 (LOA1, Q06508); Lipase 5 (TGL5, Q12043); CDP-diacylglycerol--glycerol-3-phosphate 3-phosphatidyltransferase (PGS1, P25578); Phosphatidate cytidylyltransferase, mitochondrial (TAM41, P53230); Phosphatidylglycerophosphatase GEP4, mitochondrial (GEP4, P38812); Protein UPS1, mitochondrial (UPS1, Q05776); Mitochondrial distribution and morphology protein 34 (MDM34, P53083); Phosphatidate cytidylyltransferase (CDS1, P38221); Mitochondrial distribution and morphology protein 35 (MDM35, O60200); Maintenance of mitochondrial morphology protein 1 (MMM1, P41800); Mitochondrial distribution and morphology protein 10 (MDM10, P18409); Mitochondrial distribution and morphology protein 12 (MDM12, Q92328); Cardiolipin synthase (CMP-forming) (CRD1, Q07560); lipase Cldp1 (CENPK1137D_3078, N1P9W4); transacylase Taz1p (CENPK1137D_1833, N1NWI7)

## Metabolites
(2E)-Hexadecenoyl-CoA; 1-MLCL(0:0/12:0/15:1(9Z)/16:0); 1-palmitoylglycerol 3-phosphate; 2-MLCL(12:0/15:1(9Z)/16:0/0:0); CDP-DG(12:0/15:1(9Z)); CDP-DG(16:0/27:1(11Z)); CL(12:0/15:1(9Z)/16:0/27:1(11Z)); Coenzyme A; Cytidine monophosphate; Cytidine triphosphate; Glycerol 3-phosphate; Glycerone phosphate; Hydrogen Ion; NADP; NADPH; PA(12:0/15:1(9Z)); PG(16:0/16:0); PGP(16:0/16:0); Palmityl-CoA; Phosphate; Pyrophosphate; Water

## References
PMID 8196651, PMID 7961476, PMID 15210723, PMID 7476212, PMID 8789261, PMID 9169874, PMID 11544256, PMID 8196765, PMID 24374639, PMID 7608137, PMID 1332308, PMID 8972579, PMID 8203164

Pathway: Cardiolipin Biosynthesis CL(12:0/15:1(9Z)/16:0/27:1(11Z)) (SMP0006288, PW007086)